KBase model GCF_000953695.1: Pentose phosphate pathway
Organism: Aliivibrio wodanis
16 reactions and 15 genes.
The model file names no subsystems; reactions are grouped by the subsystem or pathway that their identifiers have in BiGG, VMH, KEGG or MetaCyc, so a group may be only a fragment of its pathway.

reaction | equation | compartment | EC | gene rule | PMID
ATP:D-ribose 5-phosphotransferase | ATP + D-Ribose <-> ADP + H+ + ribose-5-phosphate | cytosol | 2.7.1.15 | AWOD_RS06225 | -
D-ribose-5-phosphate aldose-ketose-isomerase | ribose-5-phosphate <-> D-Ribulose5-phosphate | cytosol | 5.3.1.6 | AWOD_RS11270 | -
D-Ribulose-5-phosphate 3-epimerase | D-Ribulose5-phosphate <-> D-Xylulose5-phosphate | cytosol | 5.1.3.1 | AWOD_RS01585 | -
Sedoheptulose-7-phosphate:D-glyceraldehyde-3-phosphate glycolaldehyde transferase | Glyceraldehyde3-phosphate + Sedoheptulose7-phosphate <-> ribose-5-phosphate + D-Xylulose5-phosphate | cytosol | 2.2.1.1 | tkt [AWOD_RS11560] and tkt [AWOD_RS16165] | -
ATP:D-ribose-5-phosphate diphosphotransferase | ATP + ribose-5-phosphate <-> AMP + H+ + PRPP | cytosol | 2.7.6.1 | AWOD_RS03875 | -
D-Ribose 1,5-phosphomutase | Ribose 1-phosphate <-> ribose-5-phosphate | cytosol | 5.4.2.2, 5.4.2.7 | AWOD_RS02595 | -
ATP:2-dehydro-3-deoxy-D-gluconate 6-phosphotransferase | ATP + 2-keto-3-deoxygluconate <-> ADP + H+ + 2-Keto-3-deoxy-6-phosphogluconate | cytosol | 2.7.1.178, 2.7.1.45 | AWOD_RS19545 | -
2-dehydro-3-deoxy-D-gluconate-6-phosphate D-glyceraldehyde-3-phosphate-lyase | 2-Keto-3-deoxy-6-phosphogluconate <-> Pyruvate + Glyceraldehyde3-phosphate | cytosol | 4.1.2.-, 4.1.2.14 | AWOD_RS19550 and AWOD_RS00460 | -
sedoheptulose-7-phosphate:D-glyceraldehyde-3-phosphate glyceronetransferase | Glyceraldehyde3-phosphate + Sedoheptulose7-phosphate <-> D-fructose-6-phosphate + D-Erythrose4-phosphate | cytosol | 2.2.1.2 | tal [AWOD_RS16170] | -
2-deoxy-D-ribose-5-phosphate acetaldehyde-lyase (D-glyceraldehyde-3-phosphate-forming) | deoxyribose-5-phosphate <-> Acetaldehyde + Glyceraldehyde3-phosphate | cytosol | 4.1.2.4 | AWOD_RS02585 | -
2-Deoxy-D-ribose 1-phosphate 1,5-phosphomutase | deoxyribose-1-phosphate <-> deoxyribose-5-phosphate | cytosol | 5.4.2.7 | AWOD_RS02595 | -
Deoxyribokinase | ADP + H+ + deoxyribose-5-phosphate <-> ATP + Thyminose | cytosol | 2.7.1.15 | AWOD_RS06225 | -
beta-D-Glucose-6-phosphate:NADP+ 1-oxoreductase | NADP + beta-D-Glucose 6-phosphate <-> NADPH + H+ + 6-phospho-D-glucono-1-5-lactone | cytosol | 1.1.1.49 | AWOD_RS16410 | -
6-Phospho-D-glucono-1,5-lactone lactonohydrolase | H2O + 6-phospho-D-glucono-1-5-lactone -> H+ + 6-Phospho-D-gluconate | cytosol | 3.1.1.31 | pgl [AWOD_RS16415] | -
6-Phospho-D-gluconate:NADP+ 2-oxidoreductase (decarboxylating) | NADP + 6-Phospho-D-gluconate -> NADPH + CO2 + D-Ribulose5-phosphate | cytosol | 1.1.1.351, 1.1.1.44 | AWOD_RS16420 | -
D-Glucono-1,5-lactone lactonohydrolase | H2O + Gluconolactone -> H+ + GLCN | cytosol | 3.1.1.17 | AWOD_RS13975 | -